# Cardiolipin Biosynthesis CL(14:0/16:1(9Z)/16:0/16:1(9Z)) (SMP0200123, PW201816)

Organism: Homo sapiens
Category: Metabolic

## Description
Cardiolipin (CL) is an important component of the inner mitochondrial membrane where it constitutes about 20% of the total lipid composition. It is essential for the optimal function of numerous enzymes that are involved in mitochondrial energy metabolism (Wikipedia). Cardiolipin biosynthesis occurs mainly in the mitochondria, but there also exists an alternative synthesis route for CDP-diacylglycerol that takes place in the endoplasmic reticulum. This second route may supplement this pathway. All membrane-localized enzymes are coloured dark green in the image. First, dihydroxyacetone phosphate (or glycerone phosphate) from glycolysis is used by the cytosolic enzyme glycerol-3-phosphate dehydrogenase [NAD(+)] to synthesize sn-glycerol 3-phosphate. Second, the mitochondrial outer membrane enzyme glycerol-3-phosphate acyltransferase esterifies an acyl-group to the sn-1 position of sn-glycerol 3-phosphate to form 1-acyl-sn-glycerol 3-phosphate (lysophosphatidic acid or LPA). Third, the enzyme 1-acyl-sn-glycerol-3-phosphate acyltransferase converts LPA into phosphatidic acid (PA or 1,2-diacyl-sn-glycerol 3-phosphate) by esterifying an acyl-group to the sn-2 position of the glycerol backbone. PA is then transferred to the inner mitochondrial membrane to continue cardiolipin synthesis. Fourth, magnesium-dependent phosphatidate cytidylyltransferase catalyzes the conversion of PA into CDP-diacylglycerol. Fifth, CDP-diacylglycerol--glycerol-3-phosphate 3-phosphatidyltransferase synthesizes phosphatidylglycerophosphate (PGP). Sixth, phosphatidylglycerophosphatase and protein-tyrosine phosphatase dephosphorylates PGP to form phosphatidylglycerol (PG). Last, cardiolipin synthase catalyzes the synthesis of cardiolipin by transferring a phosphatidyl group from a second CDP-diacylglycerol to PG. It requires a divalent metal cation cofactor.

## Reactions among these elements
1. Dihydroxyacetone phosphate + NADH => Glycerol 3-phosphate + NAD; catalyst: Glycerol-3-phosphate dehydrogenase [NAD(+)], cytoplasmic (GPD1)
2. CDP-DG(14:0/16:1(9Z)) + Glycerol 3-phosphate => PGP(14:0/16:1(9Z)) + Cytidine monophosphate; catalyst: CDP-diacylglycerol--glycerol-3-phosphate 3-phosphatidyltransferase, mitochondrial
3. Tetradecanoyl-CoA  + Glycerol 3-phosphate => Coenzyme A + LysoPA(14:0/0:0); catalyst: Glycerol-3-phosphate acyltransferase (GPAM), glycerol-3-phosphate acyltransferase
4. LysoPA(14:0/0:0) + Palmitoleyl-CoA => Coenzyme A + PA(14:0/16:1(9Z)); catalyst: 1-Acyl-sn-glycerol-3-phosphate acyltransferase epsilon

## Proteins
Glycerol-3-phosphate dehydrogenase [NAD(+)], cytoplasmic (GPD1, P21695); 1-Acyl-sn-glycerol-3-phosphate acyltransferase epsilon (AGPAT5, Q9NUQ2); Phosphatidate cytidylyltransferase 2 (CDS2, O95674); CDP-diacylglycerol--glycerol-3-phosphate 3-phosphatidyltransferase, mitochondrial (PGS1, Q32NB8); Phosphatidylglycerophosphatase and protein-tyrosine phosphatase 1 (PTPMT1, Q8WUK0); Cardiolipin synthase (CRLS1, Q9UJA2); Glycerol-3-phosphate acyltransferase

## Genes in the diagram
GPAM

## Metabolites
CDP-DG(14:0/16:1(9Z)); CDP-DG(16:0/16:1(9Z)); Coenzyme A; Cytidine monophosphate; Cytidine triphosphate; Dihydroxyacetone phosphate; Glycerol 3-phosphate; Hydrogen Ion; LysoPA(14:0/0:0); NAD; NADH; PA(14:0/16:1(9Z)); Palmitoleyl-CoA; PG(16:0/16:0); PGP(14:0/16:1(9Z)); Phosphate; Pyrophosphate; Tetradecanoyl-CoA ; Water

## References
PMID 16678169, PMID 21173190, PMID 22409430, PMID 18238778, PMID 24549054, PMID 7772607, PMID 14702039, PMID 17974005